ethylmalonyl-CoA pathway in Diaphorobacter nitroreducens
Subsystem of Diaphorobacter-nitroreducens (paromita98/RECONSTRUCTION-OF-GENOME-SCALE-METABOLIC-MODEL), a genome-scale metabolic model of Diaphorobacter nitroreducens. It holds 16 reactions and 17 genes.

1. Acetyl-CoA:acetyl-CoA C-acetyltransferase, EC 2.3.1.9
   2 Acetyl-CoA ⇌ CoA + Acetoacetyl-CoA  (cytosol)
   Genes: NZ_CP016278_1_1199726_1200907 or NZ_CP016278_1_1257000_1255831 or NZ_CP016278_1_2636002_2634809 or NZ_CP016278_1_3091537_3090332 or NZ_CP016278_1_3112547_3111384 or NZ_CP016278_1_3206280_3207449 or NZ_CP016278_1_3730617_3731780 or NZ_CP016278_1_3777578_3778768 or NZ_CP016278_1_3934413_3935609 or NZ_CP016278_1_685629_686795 or NZ_CP016278_1_824498_825670

2. (R)-3-Hydroxybutanoyl-CoA:NADP+ oxidoreductase, EC 1.1.1.36
   H+ + NADPH + Acetoacetyl-CoA → NADP + (R)-3-Hydroxybutanoyl-CoA  (cytosol)
   Genes: NZ_CP016278_1_3775333_3777411 or NZ_CP016278_1_683529_685577

3. (3R)-3-Hydroxybutanoyl-CoA hydro-lyase, EC 4.2.1.150
   (R)-3-Hydroxybutanoyl-CoA ⇌ H2O + Crotonyl-CoA  (cytosol)

4. (S)-3-Hydroxybutanoyl-CoA hydro-lyase, EC 4.2.1.150
   (S)-3-Hydroxybutyryl-CoA ⇌ H2O + Crotonyl-CoA  (cytosol)

5. rxn03874, EC 4.2.1.150
   H2O + H+ + Crotonyl-CoA ⇌ 3-Hydroxybutanoyl-CoA  (cytosol)

6. (S)-3-Hydroxybutanoyl-CoA:NADP+ oxidoreductase, EC 1.1.1.36
   2 H+ + NADPH + Acetoacetyl-CoA → NADP + 3-Hydroxybutanoyl-CoA  (cytosol)
   Genes: NZ_CP016278_1_3775333_3777411 or NZ_CP016278_1_683529_685577 or NZ_CP016278_1_2751465_2752304

7. 3_Hydroxybutyryl_CoA_reductase, EC 1.1.1.36
   NAD + M_3_Hydroxybutyryl_CoA ⇌ 2 H+ + NADH + Acetoacetyl-CoA  (cytosol)
   Genes: NZ_CP016278_1_3775333_3777411 or NZ_CP016278_1_683529_685577

8. butanoyl-CoA:acetyl-CoA C-butanoyltransferase, EC 2.3.1.9, 2.3.1.16
   Acetyl-CoA + Butyryl-CoA ⇌ CoA + 3-Oxohexanoyl-CoA  (cytosol)
   Genes: NZ_CP016278_1_1199735_1200904 or NZ_CP016278_1_824498_825670

9. (3R)-3-Hydroxyacyl-CoA:NADP+ oxidoreductase, EC 1.1.1.36
   H+ + NADPH + 3-Oxohexanoyl-CoA ⇌ NADP + (R)-Hydroxyhexanoyl-CoA  (cytosol)
   Genes: NZ_CP016278_1_3775333_3777411 or NZ_CP016278_1_683529_685577

10. (S)-Malate:CoA ligase (ADP-forming), EC 6.2.1.9
   ATP + CoA + L-Malate → Phosphate + ADP + Malyl-CoA  (cytosol)
   Genes: NZ_CP016278_1_3365944_3367101 and NZ_CP016278_1_3367124_3368014

11. Methylmalonyl-CoA epimerase, EC 5.1.99.1
   L-methylmalonyl-CoA ⇌ D-methylmalonyl-CoA  (cytosol)

12. (3R)-3-Hydroxyacyl-CoA:NADP+ oxidoreductase, EC 1.1.1.36
   NADP + (R)-3-Hydroxyacyl-CoA ⇌ H+ + NADPH + 3-Oxoacyl-CoA  (cytosol)
   Genes: NZ_CP016278_1_3775333_3777411 or NZ_CP016278_1_683529_685577

13. (3R)-3-Hydroxyacyl-CoA:NADP+ oxidoreductase, EC 1.1.1.36
   H+ + NADPH + 3-Oxodecanoyl-CoA ⇌ NADP + (R)-Hydroxydecanoyl-CoA  (cytosol)
   Genes: NZ_CP016278_1_3775333_3777411 or NZ_CP016278_1_683529_685577

14. (R)-Hydroxyacyl-CoA:NADP oxidoreductase, EC 1.1.1.36
   H+ + NADPH + 3-Oxododecanoyl-CoA ⇌ NADP + (R)-3-Hydroxydodecanoyl-CoA  (cytosol)
   Genes: NZ_CP016278_1_3775333_3777411 or NZ_CP016278_1_683529_685577

15. (3R)-3-Hydroxyacyl-CoA:NADP+ oxidoreductase, EC 1.1.1.36
   H+ + NADPH + 3-Oxotetradecanoyl-CoA ⇌ NADP + (R)-3-hydroxytetradecanoyl-coa  (cytosol)
   Genes: NZ_CP016278_1_3775333_3777411 or NZ_CP016278_1_683529_685577

16. (3R)-3-Hydroxyacyl-CoA:NADP+ oxidoreductase, EC 1.1.1.36
   H+ + NADPH + 3-Oxooctanoyl-CoA ⇌ NADP + (R)-Hydroxyoctanoyl-CoA  (cytosol)
   Genes: NZ_CP016278_1_3775333_3777411 or NZ_CP016278_1_683529_685577